Cardiolipin Biosynthesis CL(18:0/22:5(7Z,10Z,13Z,16Z,19Z)/20:4(5Z,8Z,11Z,14Z)/18:0) (SMP0069809, PW070823)

Organism: Mus musculus
Category: Metabolic

Description:
Cardiolipin (CL) is an important component of the inner mitochondrial membrane where it constitutes about 20% of the total lipid composition. It is essential for the optimal function of numerous enzymes that are involved in mitochondrial energy metabolism (Wikipedia). Cardiolipin biosynthesis occurs mainly in the mitochondria, but there also exists an alternative synthesis route for CDP-diacylglycerol that takes place in the endoplasmic reticulum. This second route may supplement this pathway. All membrane-localized enzymes are coloured dark green in the image. First, dihydroxyacetone phosphate (or glycerone phosphate) from glycolysis is used by the cytosolic enzyme glycerol-3-phosphate dehydrogenase [NAD(+)] to synthesize sn-glycerol 3-phosphate. Second, the mitochondrial outer membrane enzyme glycerol-3-phosphate acyltransferase esterifies an acyl-group to the sn-1 position of sn-glycerol 3-phosphate to form 1-acyl-sn-glycerol 3-phosphate (lysophosphatidic acid or LPA). Third, the enzyme 1-acyl-sn-glycerol-3-phosphate acyltransferase converts LPA into phosphatidic acid (PA or 1,2-diacyl-sn-glycerol 3-phosphate) by esterifying an acyl-group to the sn-2 position of the glycerol backbone. PA is then transferred to the inner mitochondrial membrane to continue cardiolipin synthesis. Fourth, magnesium-dependent phosphatidate cytidylyltransferase catalyzes the conversion of PA into CDP-diacylglycerol. Fifth, CDP-diacylglycerol--glycerol-3-phosphate 3-phosphatidyltransferase synthesizes phosphatidylglycerophosphate (PGP). Sixth, phosphatidylglycerophosphatase and protein-tyrosine phosphatase dephosphorylates PGP to form phosphatidylglycerol (PG). Last, cardiolipin synthase catalyzes the synthesis of cardiolipin by transferring a phosphatidyl group from a second CDP-diacylglycerol to PG. It requires a divalent metal cation cofactor.

Reactions:
1. NADH + Dihydroxyacetone phosphate + Hydrogen Ion => NAD + Glycerol 3-phosphate; catalyst: Glycerol-3-phosphate dehydrogenase [NAD(+)], cytoplasmic (Gpd1)
2. Stearoyl-CoA + Glycerol 3-phosphate => Coenzyme A + LPA(18:0/0:0); catalyst: Glycerol-3-phosphate acyltransferase 1, mitochondrial (Gpam)
3. Clupanodonoyl-CoA + LPA(18:0/0:0) => Coenzyme A + PA(18:0/22:5(7Z,10Z,13Z,16Z,19Z)); catalyst: 1-acyl-sn-glycerol-3-phosphate acyltransferase epsilon (Agpat5)
4. Transport: PA(18:0/22:5(7Z,10Z,13Z,16Z,19Z)) [Mitochondrial Outer Membrane] => PA(18:0/22:5(7Z,10Z,13Z,16Z,19Z)) [Mitochondrial Inner Membrane]
5. PA(18:0/22:5(7Z,10Z,13Z,16Z,19Z)) + Cytidine triphosphate => CDP-DG(18:0/22:5(7Z,10Z,13Z,16Z,19Z)) + Pyrophosphate; catalyst: Phosphatidate cytidylyltransferase 2 (Cds2); EC 2.7.7.41
6. CDP-DG(18:0/22:5(7Z,10Z,13Z,16Z,19Z)) + Glycerol 3-phosphate => Cytidine monophosphate + PGP(18:0/22:5(7Z,10Z,13Z,16Z,19Z)); catalyst: CDP-diacylglycerol--glycerol-3-phosphate 3-phosphatidyltransferase, mitochondrial (Pgs1); EC 2.7.8.5
7. Water + PGP(18:0/22:5(7Z,10Z,13Z,16Z,19Z)) => PG(18:0/22:5(7Z,10Z,13Z,16Z,19Z)) + Phosphate; catalyst: Phosphatidylglycerophosphatase and protein-tyrosine phosphatase 1 (Ptpmt1)
8. CDP-DG(20:4(5Z,8Z,11Z,14Z)/18:0) + PG(18:0/22:5(7Z,10Z,13Z,16Z,19Z)) => Cytidine monophosphate + CL(18:0/22:5(7Z,10Z,13Z,16Z,19Z)/20:4(5Z,8Z,11Z,14Z)/18:0); catalyst: Cardiolipin synthase (CMP-forming) (Crls1)

Linked pathways:
Glycolysis via Dihydroxyacetone phosphate

Proteins:
Glycerol-3-phosphate acyltransferase 1, mitochondrial (Gpam, Q61586); Phosphatidylglycerophosphatase and protein-tyrosine phosphatase 1 (Ptpmt1, Q66GT5); CDP-diacylglycerol--glycerol-3-phosphate 3-phosphatidyltransferase, mitochondrial (Pgs1, Q8BHF7); Phosphatidate cytidylyltransferase 2 (Cds2, Q99L43); 1-acyl-sn-glycerol-3-phosphate acyltransferase epsilon (Agpat5, Q9D1E8); Cardiolipin synthase (CMP-forming) (Crls1, Q80ZM8); Glycerol-3-phosphate dehydrogenase [NAD(+)], cytoplasmic (Gpd1, P13707)

Metabolites:
CDP-DG(18:0/22:5(7Z,10Z,13Z,16Z,19Z)); CDP-DG(20:4(5Z,8Z,11Z,14Z)/18:0); CL(18:0/22:5(7Z,10Z,13Z,16Z,19Z)/20:4(5Z,8Z,11Z,14Z)/18:0); Clupanodonoyl-CoA; Coenzyme A; Cytidine monophosphate; Cytidine triphosphate; Dihydroxyacetone phosphate; Glycerol 3-phosphate; Hydrogen Ion; LPA(18:0/0:0); NAD; NADH; PA(18:0/22:5(7Z,10Z,13Z,16Z,19Z)); PG(18:0/22:5(7Z,10Z,13Z,16Z,19Z)); PGP(18:0/22:5(7Z,10Z,13Z,16Z,19Z)); Phosphate; Pyrophosphate; Stearoyl-CoA; Water